Lysine biosynthesis in Gardnerella pickettii 00703C2mash
Subsystem of 698959.3 (emmamglass/bacterialvaginosis_interactions), a genome-scale metabolic model of Gardnerella pickettii 00703C2mash. It holds 3 reactions and 6 genes.
The model file names no subsystems; reactions are grouped by the subsystem or pathway that their identifiers have in BiGG, VMH, KEGG or MetaCyc, so a group may be only a fragment of its pathway.
Gene identifiers with a prefix, such as blo:BL1356, appear to be sequence matches in KEGG and can belong to other species.

1. Udp-N-Acetylmuramoyl-L-Alanyl-D-Glutamate:(L)-Meso-2,6-Diaminoheptanedioate Gamma-Ligase (Adp-Forming) (rxn02011_c), EC 6.3.2.13
   meso-2,6-Diaminopimelate + ATP + UDP-N-acetylmuramoyl-L-alanyl-D-glutamate -> UDP-N-acetylmuramoyl-L-alanyl-D-gamma-glutamyl-meso-2-6-diaminopimelate + ADP + Phosphate + H+  (cytosol)
   Genes: blo:BL1356 or pacd:EGX94_09825 or smur:BWP33_05770

2. UDP-N-acetylmuramoyl-L-alanyl-D-glutamyl-meso-2,6-diaminopimeloyl-D-alanyl-D-alanine synthetase (rxn13914_c), EC 6.3.2.10, 6.3.2.15
   Ala-Ala + ATP + UDP-N-acetylmuramoyl-L-alanyl-D-gamma-glutamyl-meso-2-6-diaminopimelate <-> UDP-N-acetylmuramoyl-L-alanyl-D-glutamyl-6-carboxy-L-lysyl-D-alanyl- D-alanine + ADP + Phosphate + H+  (cytosol)
   Genes: slac:SKTS_14590 or gvh:HMPREF9231_1087

3. N-Succinyl-LL-2,6-diaminoheptanedioate amidohydrolase (rxn01973_c), EC 3.5.1.18
   N-Succinyl-L-2,6-diaminopimelate + H2O <-> LL-2,6-Diaminopimelate + Succinate  (cytosol)
   Genes: sgo:SGO_0459

Genes: blo:BL1356, pacd:EGX94_09825, smur:BWP33_05770, slac:SKTS_14590, gvh:HMPREF9231_1087, sgo:SGO_0459